Geraniol degradation in Salmonella enterica subsp enterica serovar Newport str Shandong 3
Subsystem of AGORA2 Salmonella enterica subsp enterica serovar Newport str Shandong 3, a genome-scale metabolic model of Salmonella enterica subsp enterica serovar Newport str Shandong 3, version 2.01. It holds 4 reactions and 9 genes.

reaction | equation | compartment | EC | gene rule | PMID
geranyl-diphosphate diphosphate-lyase [(3R)-linalool-forming] | Geranyl diphosphate + Water <=> (3R)-Linalool + Diphosphate | cytosol | - | G207_RS28940 or WP_000424187.1 | -
geranial:NAD+ oxidoreductase | Water + Nicotinamide adenine dinucleotide + trans-Citral <=> Geranic acid + 2 proton + Nicotinamide adenine dinucleotide - reduced | cytosol | - | WP_000799940.1 or WP_001289141.1 or G207_RS37305 | -
3-hydroxy-5-methylhex-4-enoyl-CoA:NAD+ oxidoreductase | 3-Hydroxy-5-methylhex-4-enoyl-CoA + Nicotinamide adenine dinucleotide <=> 5-Methyl-3-oxo-4-hexenoyl-CoA + proton + Nicotinamide adenine dinucleotide - reduced | cytosol | - | G207_RS45445 or G207_RS38400 | -
3-hydroxy-3-(4-methylpent-3-en-1-yl)glutaryl-CoA acetate-lyase | 3-Hydroxy-3-(4-methylpent-3-en-1-yl)glutaryl-CoA <=> 7-Methyl-3-oxo-6-octenoyl-CoA + Acetate | cytosol | - | G207_RS33700 or WP_001029665.1 | -